Ochrobactrum_A_rhizosphaerae_MAG_03_testmultiplegenomes (TheMEMOLab/SalmonMicrobialGenomeAtlas_SMGA): Glutathione metabolism
Organism: an organism or community that the file does not name
6 reactions and 8 genes.

reaction | equation | compartment | EC | gene rule | PMID
Alanyl Aminopeptidase (Cys-Gly) | L-cysteinylglycine + H2O → L-cysteine + Glycine | cytosol | 3.4.11.1, 3.4.11.2, 3.4.11.23 | (Ochrobactrum_A_rhizosphaerae_MAG_03__testmultiplegenomes.RAST.CDS.2748 or Ochrobactrum_A_rhizosphaerae_MAG_03__testmultiplegenomes.RAST.CDS.522) or Ochrobactrum_A_rhizosphaerae_MAG_03__testmultiplegenomes.RAST.CDS.2069 or Ochrobactrum_A_rhizosphaerae_MAG_03__testmultiplegenomes.RAST.CDS.2350 or Ochrobactrum_A_rhizosphaerae_MAG_03__testmultiplegenomes.RAST.CDS.2806 | -
Gamma-Glutamylcysteine Synthetase | ATP + L-cysteine + L-glutamate → ADP + gamma-L-Glutamyl-L-cysteine + H+ + phosphate | cytosol | 6.3.2.2 | Ochrobactrum_A_rhizosphaerae_MAG_03__testmultiplegenomes.RAST.CDS.2419 | -
5-Oxoproline Amidohydrolase (ATP-Hydrolysing) (Ir) | 5-oxoprolinate + ATP + 2 H2O → ADP + L-glutamate + H+ + phosphate | cytosol | - | Ochrobactrum_A_rhizosphaerae_MAG_03__testmultiplegenomes.RAST.CDS.2570 or Ochrobactrum_A_rhizosphaerae_MAG_03__testmultiplegenomes.RAST.CDS.2570 | -
(5-Glutamyl)-peptide:amino-acid 5-glutamyltransferase | L-3-Cyanoalanine + L-glutamate + H+ ⇌ gamma-Glutamyl-beta-cyanoalanine + H2O | cytosol | - | Ochrobactrum_A_rhizosphaerae_MAG_03__testmultiplegenomes.RAST.CDS.1244 | -
(5-Glutamyl)-peptide:amino-acid 5-glutamyltransferase | L-3-Cyanoalanine + L-glutamate + 2 H+ → gamma-Glutamyl-3-aminopropiononitrile + CO2 + H2O | cytosol | - | Ochrobactrum_A_rhizosphaerae_MAG_03__testmultiplegenomes.RAST.CDS.1244 | -
Gamma-glutamyltransferase | L-cysteinylglycine + L-glutamate → Reduced glutathione + H2O | cytosol | - | Ochrobactrum_A_rhizosphaerae_MAG_03__testmultiplegenomes.RAST.CDS.1244 | -

Genes: Ochrobactrum_A_rhizosphaerae_MAG_03__testmultiplegenomes.RAST.CDS.1244, Ochrobactrum_A_rhizosphaerae_MAG_03__testmultiplegenomes.RAST.CDS.2748, Ochrobactrum_A_rhizosphaerae_MAG_03__testmultiplegenomes.RAST.CDS.522, Ochrobactrum_A_rhizosphaerae_MAG_03__testmultiplegenomes.RAST.CDS.2069, Ochrobactrum_A_rhizosphaerae_MAG_03__testmultiplegenomes.RAST.CDS.2350, Ochrobactrum_A_rhizosphaerae_MAG_03__testmultiplegenomes.RAST.CDS.2806, Ochrobactrum_A_rhizosphaerae_MAG_03__testmultiplegenomes.RAST.CDS.2419, Ochrobactrum_A_rhizosphaerae_MAG_03__testmultiplegenomes.RAST.CDS.2570